# Biosynthesis of secondary metabolites - Thermococcus kodakarensis (part 2 of 2)
KEGG pathway tko01110
Organism: Thermococcus kodakarensis (Prokaryotes > Archaea > Methanobacteriota > Thermococcus)
Genes are placed on KEGG's reference pathway by orthology. The organism may not use every step.

Further reactions
- 2,3-Bis-(O-geranylgeranyl)-sn-glycerol 1-phosphate <=> 2,3-Bis-(O-phytanyl)-sn-glycerol 1-phosphate. 2,3-Bis-(O-phytanyl)-sn-glycerol 1-phosphate + 8 NAD+ <=> 2,3-Bis-(O-geranylgeranyl)-sn-glycerol 1-phosphate + 8 NADH + 8 H+ (R10325, EC 1.3.1.101). Catalysed by digeranylgeranylglycerophospholipid reductase: TK1088.
- 2,3-Bis-(O-geranylgeranyl)-sn-glycerol 1-phosphate <=> 2,3-Bis-(O-phytanyl)-sn-glycerol 1-phosphate. 2,3-Bis-(O-phytanyl)-sn-glycerol 1-phosphate + 8 NADP+ <=> 2,3-Bis-(O-geranylgeranyl)-sn-glycerol 1-phosphate + 8 NADPH + 8 H+ (R10326, EC 1.3.1.101). Catalysed by digeranylgeranylglycerophospholipid reductase: TK1088.
- 2,3-Bis-(O-geranylgeranyl)-sn-glycerol 1-phosphate <=> 2,3-Bis-(O-phytanyl)-sn-glycerol 1-phosphate. 2,3-Bis-(O-phytanyl)-sn-glycerol 1-phosphate + Acceptor <=> 2,3-Bis-(O-geranylgeranyl)-sn-glycerol 1-phosphate + Reduced acceptor (R10331, EC 1.3.7.11). Catalysed by digeranylgeranylglycerophospholipid reductase: TK1088.
- Glycerone phosphate <=> sn-Glycerol 1-phosphate. sn-Glycerol 1-phosphate + NADP+ <=> Glycerone phosphate + NADPH + H+ (R05680, EC 1.1.1.261). Catalysed by glycerol-1-phosphate dehydrogenase [NAD(P)+]: TK0789.
- Pyruvate <=> Phosphoenolpyruvate. ATP + Pyruvate + H2O <=> AMP + Phosphoenolpyruvate + Orthophosphate (R00199, EC 2.7.9.2). Catalysed by pyruvate, water dikinase: TK1292.
- Pyruvate <=> Phosphoenolpyruvate. ATP + Pyruvate <=> ADP + Phosphoenolpyruvate (R00200, EC 2.7.1.40). Catalysed by pyruvate kinase: TK0511.
- Pyruvate <=> Acetyl-CoA. 2 Reduced ferredoxin + Acetyl-CoA + CO2 + 2 H+ <=> 2 Oxidized ferredoxin + Pyruvate + CoA (R01196, EC 1.2.7.1, 1.2.7.11). Catalysed by pyruvate ferredoxin oxidoreductase alpha subunit: TK1983; pyruvate ferredoxin oxidoreductase beta subunit: TK1984; pyruvate ferredoxin oxidoreductase delta subunit: TK1982; 2-oxoglutarate/2-oxoacid ferredoxin oxidoreductase subunit alpha: TK0817, TK1125, TK1130; 2-oxoglutarate/2-oxoacid ferredoxin oxidoreductase subunit beta: TK0816, TK1124, TK1129; 2-oxoisovalerate/pyruvate ferredoxin oxidoreductase gamma subunit: TK1978.
- Oxaloacetate <=> Phosphoenolpyruvate. GTP + Oxaloacetate <=> GDP + Phosphoenolpyruvate + CO2 (R00431, EC 4.1.1.32). Catalysed by phosphoenolpyruvate carboxykinase (GTP): TK1405.
- Oxaloacetate <=> Phosphoenolpyruvate. ITP + Oxaloacetate <=> IDP + Phosphoenolpyruvate + CO2 (R00726, EC 4.1.1.32). Catalysed by phosphoenolpyruvate carboxykinase (GTP): TK1405.
- 4-Coumarate <=> 4-Hydroxystyrene. 4-Coumarate <=> 4-Hydroxystyrene + CO2 (R02952, EC 4.1.1.102). Catalysed by flavin prenyltransferase: TK0509.
- L-Tyrosine <=> 3-(4-Hydroxyphenyl)pyruvate. L-Tyrosine + 2-Oxoglutarate <=> 3-(4-Hydroxyphenyl)pyruvate + L-Glutamate (R00734, EC 2.6.1.1, 2.6.1.9). Catalysed by aspartate aminotransferase: TK0260, TK2268; histidinol-phosphate aminotransferase: TK0250, TK0864.
- L-Tyrosine <=> Tyramine. L-Tyrosine <=> Tyramine + CO2 (R00736, EC 4.1.1.25). Catalysed by tyrosine decarboxylase / aspartate 1-decarboxylase: TK1814.
- L-Valine <=> 3-Methyl-2-oxobutanoic acid. L-Valine + Pyruvate <=> 3-Methyl-2-oxobutanoic acid + L-Alanine (R01215, EC 2.6.1.66). Catalysed by alanine-synthesizing transaminase: TK1094.
- 2-Oxoglutarate <=> Succinyl-CoA. 2 Reduced ferredoxin + Succinyl-CoA + CO2 + 2 H+ <=> 2 Oxidized ferredoxin + 2-Oxoglutarate + CoA (R01197, EC 1.2.7.11, 1.2.7.3). Catalysed by 2-oxoglutarate/2-oxoacid ferredoxin oxidoreductase subunit alpha: TK0817, TK1125, TK1130; 2-oxoglutarate/2-oxoacid ferredoxin oxidoreductase subunit beta: TK0816, TK1124, TK1129; 2-oxoglutarate ferredoxin oxidoreductase subunit delta: TK1131; 2-oxoglutarate ferredoxin oxidoreductase subunit gamma: TK1123, TK1126.
- L-Glutamate <=> 2-Oxoglutarate. 2 L-Glutamate + NADP+ <=> L-Glutamine + 2-Oxoglutarate + NADPH + H+ (R00114, EC 1.4.1.13). Catalysed by glutamate synthase (NADPH) small chain: TK0672, TK1325, TK1684, TK2074.
- 3-Phospho-D-glycerate <=> 3-Phospho-D-glyceroyl phosphate. ATP + 3-Phospho-D-glycerate <=> ADP + 3-Phospho-D-glyceroyl phosphate (R01512, EC 2.7.2.3). Catalysed by phosphoglycerate kinase: TK1146.
- 3-Phospho-D-glycerate <=> 3-Phosphonooxypyruvate. 3-Phospho-D-glycerate + NAD+ <=> 3-Phosphonooxypyruvate + NADH + H+ (R01513, EC 1.1.1.95). Catalysed by D-3-phosphoglycerate dehydrogenase / 2-oxoglutarate reductase: TK0551, TK1966.
- L-Serine <=> O-Phospho-L-serine. O-Phospho-L-serine + H2O <=> L-Serine + Orthophosphate (R00582, EC 3.1.3.3). Catalysed by phosphoserine phosphatase: TK0052.
- O-Phospho-L-serine <=> 3-Phosphonooxypyruvate. O-Phospho-L-serine + 2-Oxoglutarate <=> 3-Phosphonooxypyruvate + L-Glutamate (R04173, EC 2.6.1.52). Catalysed by phosphoserine transaminase: TK1548.
- 2-(2'-Methylthio)ethylmalic acid <=> 3-(2'-Methylthio)ethylmalic acid (R08620, EC 4.2.1.170). Catalysed by 3-isopropylmalate/(R)-2-methylmalate dehydratase large subunit: TK0282.
- L-Homocysteine <=> L-Methionine. 5-Methyltetrahydropteroyltri-L-glutamate + L-Homocysteine <=> Tetrahydropteroyltri-L-glutamate + L-Methionine (R04405, EC 2.1.1.14). Catalysed by 5-methyltetrahydropteroyltriglutamate--homocysteine methyltransferase: TK1446, TK1447.
- D-Glycerate <=> 2-Phospho-D-glycerate. D-Glycerate + ATP <=> 2-Phospho-D-glycerate + ADP (R08572, EC 2.7.1.165). Catalysed by glycerate 2-kinase: TK1893.
- 2-Phospho-D-glycerate <=> Phosphoenolpyruvate. 2-Phospho-D-glycerate <=> Phosphoenolpyruvate + H2O (R00658, EC 4.2.1.11). Catalysed by enolase 1/2/3: TK1497, TK2106.
- 2-Phospho-D-glycerate <=> 3-Phospho-D-glycerate (R01518, EC 5.4.2.12). Catalysed by 2,3-bisphosphoglycerate-independent phosphoglycerate mutase: TK0866.
- Ammonia <=> Carbamoyl phosphate. ATP + Ammonia + HCO3- <=> ADP + Carbamoyl phosphate + H2O (R00150, EC 2.7.2.2). Catalysed by carbamate kinase: TK2158.
- Ammonia <=> L-Glutamine. L-Glutamine + H2O <=> L-Glutamate + Ammonia (R00256, EC 3.5.1.2). Catalysed by phosphoribosylformylglycinamidine synthase subunit PurQ / glutaminase: TK0201.
- L-Proline <=> (S)-1-Pyrroline-5-carboxylate. L-Proline + NAD+ <=> (S)-1-Pyrroline-5-carboxylate + NADH + H+ (R01248, EC 1.5.1.2). Catalysed by pyrroline-5-carboxylate reductase: TK0272, TK0273.
- L-Proline <=> (S)-1-Pyrroline-5-carboxylate. L-Proline + NADP+ <=> (S)-1-Pyrroline-5-carboxylate + NADPH + H+ (R01251, EC 1.5.1.2). Catalysed by pyrroline-5-carboxylate reductase: TK0272, TK0273.
- ATP + Glycerol <=> ADP + sn-Glycerol 3-phosphate (R00847, EC 2.7.1.30). Catalysed by glycerol kinase: TK1396.
- ADP <=> ATP. ATP + H2O <=> ADP + Orthophosphate (R00086, EC 3.6.1.15). Catalysed by nucleoside-triphosphatase: TK0557.
- ADP <=> ATP. ATP + NDP <=> ADP + Nucleoside triphosphate (R00331, EC 2.7.4.6). Catalysed by nucleoside-diphosphate kinase: TK1307.
- S-Adenosylmethioninamine + Putrescine <=> Spermidine. S-Adenosylmethioninamine + Putrescine <=> 5'-Methylthioadenosine + Spermidine (R01920, EC 2.5.1.16). Catalysed by spermidine synthase: TK0147.
- sn-Glycerol 3-phosphate <=> Glycerone phosphate. sn-Glycerol 3-phosphate + FAD <=> Glycerone phosphate + FADH2 (R00848, EC 1.1.5.3). Catalysed by glycerol-3-phosphate dehydrogenase: TK1393.
- D-Fructose 1,6-bisphosphate <=> Glycerone phosphate + D-Glyceraldehyde 3-phosphate (R01068, EC 4.1.2.13). Catalysed by fructose 1,6-bisphosphate aldolase/phosphatase: TK2164; fructose-bisphosphate aldolase, class I: TK0989.
- D-Glyceraldehyde 3-phosphate <=> Glycerone phosphate (R01015, EC 5.3.1.1). Catalysed by triosephosphate isomerase (TIM): TK2129.
- D-Glyceraldehyde 3-phosphate <=> 3-Phospho-D-glyceroyl phosphate. D-Glyceraldehyde 3-phosphate + Orthophosphate + NAD+ <=> 3-Phospho-D-glyceroyl phosphate + NADH + H+ (R01061, EC 1.2.1.59). Catalysed by glyceraldehyde-3-phosphate dehydrogenase (NAD(P)+) (phosphorylating): TK0765.
- D-Glyceraldehyde 3-phosphate <=> 3-Phospho-D-glyceroyl phosphate. D-Glyceraldehyde 3-phosphate + Orthophosphate + NADP+ <=> 3-Phospho-D-glyceroyl phosphate + NADPH + H+ (R01063, EC 1.2.1.59). Catalysed by glyceraldehyde-3-phosphate dehydrogenase (NAD(P)+) (phosphorylating): TK0765.
- D-Glyceraldehyde 3-phosphate + D-Fructose 6-phosphate <=> D-Erythrose 4-phosphate + D-Xylulose 5-phosphate. D-Fructose 6-phosphate + D-Glyceraldehyde 3-phosphate <=> D-Erythrose 4-phosphate + D-Xylulose 5-phosphate (R01067, EC 2.2.1.1). Catalysed by transketolase: TK0269, TK0270.
- D-Glyceraldehyde 3-phosphate + Sedoheptulose 7-phosphate <=> D-Xylulose 5-phosphate + D-Ribose 5-phosphate. Sedoheptulose 7-phosphate + D-Glyceraldehyde 3-phosphate <=> D-Ribose 5-phosphate + D-Xylulose 5-phosphate (R01641, EC 2.2.1.1). Catalysed by transketolase: TK0269, TK0270.
- D-Ribose 5-phosphate <=> 5-Phospho-alpha-D-ribose 1-diphosphate. ATP + D-Ribose 5-phosphate <=> AMP + 5-Phospho-alpha-D-ribose 1-diphosphate (R01049, EC 2.7.6.1). Catalysed by ribose-phosphate pyrophosphokinase: TK2235.
- D-Ribose 5-phosphate <=> D-Ribulose 5-phosphate (R01056, EC 5.3.1.6). Catalysed by ribose 5-phosphate isomerase A: TK1426.
- D-Fructose 6-phosphate <=> D-Fructose 1,6-bisphosphate. D-Fructose 1,6-bisphosphate + H2O <=> D-Fructose 6-phosphate + Orthophosphate (R00762, EC 3.1.3.11). Catalysed by fructose 1,6-bisphosphate aldolase/phosphatase: TK2164.
- D-Fructose 6-phosphate <=> D-Fructose 1,6-bisphosphate. ADP + D-Fructose 6-phosphate <=> AMP + D-Fructose 1,6-bisphosphate (R05805, EC 2.7.1.146). Catalysed by ADP-dependent phosphofructokinase/glucokinase: TK0376, TK1110.
- L-2-Aminoadipate <=> 2-Oxoadipate. L-2-Aminoadipate + 2-Oxoglutarate <=> 2-Oxoadipate + L-Glutamate (R01939, EC 2.6.1.39). Catalysed by 2-aminoadipate transaminase: TK0186.
- Indole <=> L-Tryptophan. L-Serine + Indole <=> L-Tryptophan + H2O (R00674, EC 4.2.1.20). Catalysed by tryptophan synthase alpha chain: TK0258; tryptophan synthase beta chain: TK0257; tryptophan synthase beta chain: TK1442.
- S-Adenosyl-L-methionine <=> S-Adenosylmethioninamine. S-Adenosyl-L-methionine + H+ <=> S-Adenosylmethioninamine + CO2 (R00178, EC 4.1.1.50). Catalysed by S-adenosylmethionine decarboxylase: TK1592.
- L-Arginine <=> Agmatine. L-Arginine <=> Agmatine + CO2 (R00566, EC 4.1.1.19). Catalysed by arginine decarboxylase: TK0149.
- Agmatine <=> Putrescine. Agmatine + H2O <=> Putrescine + Urea (R01157, EC 3.5.3.11). Catalysed by agmatinase: TK0240, TK0474, TK0882.
- N1-(3-Aminopropyl)agmatine <=> Spermidine. N1-(3-Aminopropyl)agmatine + H2O <=> Spermidine + Urea (R10347, EC 3.5.3.24). Catalysed by N1-aminopropylagmatine ureohydrolase: TK0882.
- Prephenate <=> 3-(4-Hydroxyphenyl)pyruvate. Prephenate + NAD+ <=> 3-(4-Hydroxyphenyl)pyruvate + CO2 + NADH + H+ (R01728, EC 1.3.1.12). Catalysed by prephenate dehydrogenase: TK0259.
- Isocitrate <=> 2-Oxoglutarate. Isocitrate + NAD+ <=> 2-Oxoglutarate + CO2 + NADH + H+ (R00709, EC 1.1.1.286). Catalysed by isocitrate--homoisocitrate dehydrogenase: TK0280.
- (S)-Malate <=> Fumarate. (S)-Malate <=> Fumarate + H2O (R01082, EC 4.2.1.2). Catalysed by fumarate hydratase subunit alpha: TK1965; fumarate hydratase subunit beta: TK1964.
- D-Glucose 1-phosphate <=> alpha-D-Glucose 6-phosphate (R00959, EC 5.4.2.2). Catalysed by phosphomannomutase / phosphoglucomutase: TK1108.
- alpha-D-Glucose 6-phosphate <=> beta-D-Glucose 6-phosphate (R02739, EC 5.3.1.9). Catalysed by glucose-6-phosphate isomerase, archaeal: TK1111.
- alpha-D-Glucose 6-phosphate <=> beta-D-Fructose 6-phosphate (R02740, EC 5.3.1.9). Catalysed by glucose-6-phosphate isomerase, archaeal: TK1111.
- alpha-D-Glucose 6-phosphate <=> D-Fructose 6-phosphate (R13199, EC 5.3.1.9). Catalysed by glucose-6-phosphate isomerase, archaeal: TK1111.
- D-Glucose 1-phosphate <=> D-Glucose 6-phosphate (R08639, EC 5.4.2.2). Catalysed by phosphomannomutase / phosphoglucomutase: TK1108.
- D-Glucose 6-phosphate <=> D-Fructose 6-phosphate (R00771, EC 5.3.1.9). Catalysed by glucose-6-phosphate isomerase, archaeal: TK1111.
- D-Glucose 6-phosphate <=> 1D-myo-Inositol 3-phosphate (R07324, EC 5.5.1.4). Catalysed by myo-inositol-1-phosphate synthase: TK2278.
- 1D-myo-Inositol 3-phosphate <=> myo-Inositol. 1D-myo-Inositol 3-phosphate + H2O <=> myo-Inositol + Orthophosphate (R01187, EC 3.1.3.25). Catalysed by myo-inositol-1(or 4)-monophosphatase: TK0787.
- Starch <=> D-Glucose 1-phosphate. Starch + Orthophosphate <=> Amylose + D-Glucose 1-phosphate (R02111, EC 2.4.1.1). Catalysed by glycogen phosphorylase: TK1406; 4-alpha-glucanotransferase: TK1809.
- Starch <=> Maltose + Dextrin. Starch <=> Dextrin + Maltose (R02112, EC 3.2.1.1, 3.2.1.133). Catalysed by alpha-amylase: TK1884; cyclomaltodextrinase / maltogenic alpha-amylase / neopullulanase: TK0977, TK1770.
- Maltodextrin <=> Maltose. Maltodextrin + H2O <=> Maltose (R11262, EC 3.2.1.1, 3.2.1.133). Catalysed by alpha-amylase: TK1884; cyclomaltodextrinase / maltogenic alpha-amylase / neopullulanase: TK0977, TK1770.
- O-Succinyl-L-homoserine <=> Succinate + L-Cystathionine. O-Succinyl-L-homoserine + L-Cysteine <=> L-Cystathionine + Succinate (R03260, EC 2.5.1.48). Catalysed by cystathionine gamma-synthase: TK1449.
- Aminofructose 6-phosphate <=> Iminoerythrose 4-phosphate. Aminofructose 6-phosphate + D-Ribose 5-phosphate <=> Iminoerythrose 4-phosphate + Sedoheptulose 7-phosphate (R06590, EC 2.2.1.1). Catalysed by transketolase: TK0269, TK0270.
- AMP <=> ADP. ATP + AMP <=> 2 ADP (R00127, EC 2.7.4.3). Catalysed by adenylate kinase: TK0812, TK1430, TK1517; adenylate kinase: TK0338.
- IMP <=> 1-(5'-Phosphoribosyl)-5-formamido-4-imidazolecarboxamide. IMP + H2O <=> 1-(5'-Phosphoribosyl)-5-formamido-4-imidazolecarboxamide (R01127, EC 3.5.4.10). Catalysed by IMP cyclohydrolase: TK0430.
- IMP <=> Xanthosine 5'-phosphate. IMP + NAD+ + H2O <=> Xanthosine 5'-phosphate + NADH + H+ (R01130, EC 1.1.1.205). Catalysed by IMP dehydrogenase: TK0194.
- Xanthosine 5'-phosphate <=> Xanthosine. Xanthosine 5'-phosphate + H2O <=> Xanthosine + Orthophosphate (R02719, EC 3.1.3.5). Catalysed by 5'/3'-nucleotidase: TK1137.
- L-Asparagine <=> L-Aspartate. L-Asparagine + H2O <=> L-Aspartate + Ammonia (R00485, EC 3.5.1.1). Catalysed by L-asparaginase: TK1656; L-asparaginase / beta-aspartyl-peptidase: TK2246.
- L-Asparagine <=> L-Aspartate. ATP + L-Aspartate + L-Glutamine + H2O <=> AMP + Diphosphate + L-Asparagine + L-Glutamate (R00578, EC 6.3.5.4). Catalysed by asparagine synthase (glutamine-hydrolysing): TK0950.
- N-Acetylornithine <=> L-Ornithine. N-Acetylornithine + H2O <=> Acetate + L-Ornithine (R00669, EC 3.5.1.16). Catalysed by acetylornithine deacetylase: TK0313.
- Ethanol <=> Acetaldehyde. Ethanol + NAD+ <=> Acetaldehyde + NADH + H+ (R00754, EC 1.1.1.1). Catalysed by alcohol dehydrogenase: TK1008, TK1569.
- 5-Phosphoribosylamine <=> 5-Phospho-alpha-D-ribose 1-diphosphate. 5-Phosphoribosylamine + Diphosphate + L-Glutamate <=> L-Glutamine + 5-Phospho-alpha-D-ribose 1-diphosphate + H2O (R01072, EC 2.4.2.14). Catalysed by amidophosphoribosyltransferase: TK0211.
- beta-D-Glucose <=> beta-D-Glucose 6-phosphate. beta-D-Glucose + ADP <=> beta-D-Glucose 6-phosphate + AMP (R09086, EC 2.7.1.147). Catalysed by ADP-dependent phosphofructokinase/glucokinase: TK0376, TK1110.
- Homoisocitrate <=> 2-Oxoadipate. Homoisocitrate + NAD+ <=> 2-Oxoadipate + CO2 + NADH + H+ (R01934, EC 1.1.1.286). Catalysed by isocitrate--homoisocitrate dehydrogenase: TK0280.
- Prunasin <=> Mandelonitrile. Prunasin + H2O <=> Mandelonitrile + D-Glucose (R02558, EC 3.2.1.21). Catalysed by beta-glucosidase: TK1827.
- Prunasin <=> Amygdalin. Prunasin + D-Glucose <=> Amygdalin + H2O (R02985, EC 3.2.1.21). Catalysed by beta-glucosidase: TK1827.
- 5-Phosphoribosylamine <=> 5'-Phosphoribosylglycinamide. ATP + 5-Phosphoribosylamine + Glycine <=> ADP + Orthophosphate + 5'-Phosphoribosylglycinamide (R04144, EC 6.3.4.13). Catalysed by phosphoribosylamine---glycine ligase: TK0204.
- 5'-Phosphoribosyl-N-formylglycinamide <=> 2-(Formamido)-N1-(5'-phosphoribosyl)acetamidine. ATP + 5'-Phosphoribosyl-N-formylglycinamide + L-Glutamine + H2O <=> ADP + Orthophosphate + 2-(Formamido)-N1-(5'-phosphoribosyl)acetamidine + L-Glutamate (R04463, EC 6.3.5.3). Catalysed by phosphoribosylformylglycinamidine synthase subunit PurS: TK0202; phosphoribosylformylglycinamidine synthase subunit PurQ / glutaminase: TK0201; phosphoribosylformylglycinamidine synthase subunit PurL: TK0197.
- 2-(Formamido)-N1-(5'-phosphoribosyl)acetamidine <=> Aminoimidazole ribotide. ATP + 2-(Formamido)-N1-(5'-phosphoribosyl)acetamidine <=> ADP + Orthophosphate + Aminoimidazole ribotide (R04208, EC 6.3.3.1). Catalysed by phosphoribosylformylglycinamidine cyclo-ligase: TK0208.
- Aminoimidazole ribotide <=> 5-Carboxyamino-1-(5-phospho-D-ribosyl)imidazole. ATP + Aminoimidazole ribotide + HCO3- <=> ADP + Orthophosphate + 5-Carboxyamino-1-(5-phospho-D-ribosyl)imidazole (R07404, EC 6.3.4.18). Catalysed by 5-(carboxyamino)imidazole ribonucleotide synthase: TK0835.
- 5-Carboxyamino-1-(5-phospho-D-ribosyl)imidazole <=> 1-(5-Phospho-D-ribosyl)-5-amino-4-imidazolecarboxylate (R07405, EC 5.4.99.18). Catalysed by 5-(carboxyamino)imidazole ribonucleotide mutase: TK0836.
- 1-(5-Phospho-D-ribosyl)-5-amino-4-imidazolecarboxylate <=> 1-(5'-Phosphoribosyl)-5-amino-4-(N-succinocarboxamide)-imidazole. ATP + 1-(5-Phospho-D-ribosyl)-5-amino-4-imidazolecarboxylate + L-Aspartate <=> ADP + Orthophosphate + 1-(5'-Phosphoribosyl)-5-amino-4-(N-succinocarboxamide)-imidazole (R04591, EC 6.3.2.6). Catalysed by phosphoribosylaminoimidazole-succinocarboxamide synthase: TK0210, TK0432.
- 1-(5'-Phosphoribosyl)-5-amino-4-(N-succinocarboxamide)-imidazole <=> 1-(5'-Phosphoribosyl)-5-amino-4-imidazolecarboxamide. 1-(5'-Phosphoribosyl)-5-amino-4-(N-succinocarboxamide)-imidazole <=> Fumarate + 1-(5'-Phosphoribosyl)-5-amino-4-imidazolecarboxamide (R04559, EC 4.3.2.2). Catalysed by adenylosuccinate lyase: TK0561.
- 1-(5'-Phosphoribosyl)-5-amino-4-imidazolecarboxamide <=> 1-(5'-Phosphoribosyl)-5-formamido-4-imidazolecarboxamide. Formate + ATP + 1-(5'-Phosphoribosyl)-5-amino-4-imidazolecarboxamide <=> ADP + Orthophosphate + 1-(5'-Phosphoribosyl)-5-formamido-4-imidazolecarboxamide (R06975, EC 6.3.4.23). Catalysed by 5-formaminoimidazole-4-carboxamide-1-(beta)-D-ribofuranosyl 5'-monophosphate synthetase: TK0196, TK0203, TK0431.
- 5'-Phosphoribosylglycinamide <=> 5'-Phosphoribosyl-N-formylglycinamide. Formate + ATP + 5'-Phosphoribosylglycinamide <=> ADP + Orthophosphate + 5'-Phosphoribosyl-N-formylglycinamide (R06974, EC 6.3.1.21). Catalysed by phosphoribosylglycinamide formyltransferase 2: TK0207.
- alpha-D-Glucose <=> alpha-D-Glucose 6-phosphate. alpha-D-Glucose + ADP <=> alpha-D-Glucose 6-phosphate + AMP (R09085, EC 2.7.1.147). Catalysed by ADP-dependent phosphofructokinase/glucokinase: TK0376, TK1110.
- UDP-glucose <=> Amylose. UDP-glucose + Amylose <=> UDP + Amylose (R00292, EC 2.4.1.242). Catalysed by glycogen synthase: TK1768.

Other genes on the map
- TK0276: N2-acetyl-aminoadipate kinase [K05828; EC 2.7.2.17, 2.7.2.19]
- TK0277: N2-acetyl-aminoadipyl-delta-phosphate reductase [K05829; EC 1.2.1.103, 1.2.1.106]
- TK0275: N2-acetyl-lysine aminotransferase [K05830; EC 2.6.1.118, 2.6.1.124]

Modules complete in this genome
- Shikimate pathway, phosphoenolpyruvate + erythrose-4P => chorismate (M00022)
- Tryptophan biosynthesis, chorismate => tryptophan (M00023)
- C10-C20 isoprenoid biosynthesis, bacteria (M00364)
- C10-C20 isoprenoid biosynthesis, archaea (M00365)
- Threonine biosynthesis, aspartate => homoserine => threonine (M00018)
- C5 isoprenoid biosynthesis, mevalonate pathway, archaea (M00849)
